A KEGG organism pathway
Organism: Thermosipho sp. 1063 (Prokaryotes > Bacteria > Thermotogota > Thermosipho)
The steps and any description are KEGG's general ones. This genome's genes are matched to them by orthology.

[Genes]
* BG95_00825: transcription-repair coupling factor [K03723; EC 5.6.2.4]
* BG95_01995: excinuclease ABC subunit A [K03701]
* BG95_00790: excinuclease ABC subunit B [K03702]
* BG95_00115: excinuclease ABC subunit C [K03703]
* BG95_04535: ATPase AAA [K03657; EC 5.6.2.4]
* BG95_01125: DNA polymerase [K02335; EC 2.7.7.7]
* ligA (BG95_08080): NAD-dependent DNA ligase LigA [K01972; EC 6.5.1.2]

The pathway described above: Nucleotide excision repair - Thermosipho sp. 1063
KEGG pathway thp03420
Class: Genetic Information Processing > Replication and repair
